# Degradation of aromatic compounds - Mesorhizobium mediterraneum
KEGG pathway mmei01220
Organism: Mesorhizobium mediterraneum (Prokaryotes > Bacteria > Alphaproteobacteria > Mesorhizobium)
Derived from the reference map by orthology, which does not show that the pathway is active here.
Class: Pathway map

[Reactions]
- Catechol => 2-Hydroxymuconate semialdehyde. Catechol + Oxygen <=> 2-Hydroxymuconate semialdehyde (R00816, EC 1.13.11.2). Catalysed by catechol 2,3-dioxygenase: LRP31_23120.
- 2-Hydroxymuconate <=> gamma-Oxalocrotonate (R03966, EC 5.3.2.6). Catalysed by 4-oxalocrotonate tautomerase: LRP31_04405, LRP31_13070, LRP31_16030, LRP31_26195.
- 4-Methylcatechol => 2-Hydroxy-5-methyl-cis,cis-muconic semialdehyde. 4-Methylcatechol + Oxygen <=> 2-Hydroxy-5-methyl-cis,cis-muconic semialdehyde (R05295, EC 1.13.11.2). Catalysed by catechol 2,3-dioxygenase: LRP31_23120.
- 2-Hydroxy-5-methyl-cis,cis-muconate <=> 2-Oxo-5-methyl-cis-muconate (R05389, EC 5.3.2.6). Catalysed by 4-oxalocrotonate tautomerase: LRP31_04405, LRP31_13070, LRP31_16030, LRP31_26195.
- trans-Cinnamate => cis-3-(3-Carboxyethenyl)-3,5-cyclohexadiene-1,2-diol. trans-Cinnamate + Oxygen + NADH + H+ <=> cis-3-(3-Carboxyethenyl)-3,5-cyclohexadiene-1,2-diol + NAD+ (R06783, EC 1.14.12.19). Catalysed by 3-phenylpropionate/trans-cinnamate dioxygenase ferredoxin reductase component: LRP31_00240, LRP31_02165; 3-phenylpropionate/trans-cinnamate dioxygenase ferredoxin component: LRP31_02170, LRP31_16480.
- 2-Oxo-2,3-dihydrofuran-5-acetate => 3-Oxoadipate. 2-Oxo-2,3-dihydrofuran-5-acetate + H2O <=> 3-Oxoadipate (R02991, EC 3.1.1.24). Catalysed by 3-oxoadipate enol-lactonase: pcaD (LRP31_31015).
- 3,4-Dihydroxybenzoate => 3-Carboxy-cis,cis-muconate. 3,4-Dihydroxybenzoate + Oxygen <=> 3-Carboxy-cis,cis-muconate (R01631, EC 1.13.11.3). Catalysed by protocatechuate 3,4-dioxygenase, alpha subunit: pcaG (LRP31_31030); protocatechuate 3,4-dioxygenase, beta subunit: pcaH (LRP31_31025).
- 3-Carboxy-cis,cis-muconate => 2-Carboxy-2,5-dihydro-5-oxofuran-2-acetate. 2-Carboxy-2,5-dihydro-5-oxofuran-2-acetate <=> 3-Carboxy-cis,cis-muconate (R03307, EC 5.5.1.2). Catalysed by 3-carboxy-cis,cis-muconate cycloisomerase: LRP31_31035.
- 2-Carboxy-2,5-dihydro-5-oxofuran-2-acetate => 2-Oxo-2,3-dihydrofuran-5-acetate. 2-Carboxy-2,5-dihydro-5-oxofuran-2-acetate <=> 2-Oxo-2,3-dihydrofuran-5-acetate + CO2 (R03470, EC 4.1.1.44). Catalysed by 4-carboxymuconolactone decarboxylase: LRP31_09005, LRP31_29175, pcaC (LRP31_31020).
- 2,3-Dihydroxytoluene => 2-Hydroxy-6-keto-2,4-heptadienoate. 2,3-Dihydroxytoluene + Oxygen <=> 2-Hydroxy-6-keto-2,4-heptadienoate (R04089, EC 1.13.11.2). Catalysed by catechol 2,3-dioxygenase: LRP31_23120.
- epsilon-Caprolactone => 6-Hydroxyhexanoic acid. epsilon-Caprolactone + H2O <=> 6-Hydroxyhexanoic acid (R03751, EC 3.1.1.17, 3.1.1.83). Catalysed by gluconolactonase: LRP31_04400; epsilon-lactone hydrolase: LRP31_15190.
- 3-Vinylcatechol => 2-Hydroxy-6-oxoocta-2,4,7-trienoate. 3-Vinylcatechol + Oxygen <=> 2-Hydroxy-6-oxoocta-2,4,7-trienoate (R05404, EC 1.13.11.2). Catalysed by catechol 2,3-dioxygenase: LRP31_23120.
- 2-Hydroxy-6-oxo-octa-2,4-dienoate => Propanoate + 2-Hydroxy-2,4-pentadienoate. 2-Hydroxy-6-oxo-octa-2,4-dienoate + H2O <=> 2-Hydroxy-2,4-pentadienoate + Propanoate (R05366, EC 3.7.1.-). Catalysed by 2-hydroxy-6-oxo-octa-2,4-dienoate hydrolase: LRP31_10235.
- (4R,7R)-4-Isopropenyl-7-methyl-2-oxo-oxepanone => (3R)-6-Hydroxy-3-isopropenyl-heptanoate. (4R,7R)-4-Isopropenyl-7-methyl-2-oxo-oxepanone + H2O <=> (3R)-6-Hydroxy-3-isopropenyl-heptanoate (R06390, EC 3.1.1.83). Catalysed by epsilon-lactone hydrolase: LRP31_15190.
- Phenylpropanoate => cis-3-(Carboxy-ethyl)-3,5-cyclo-hexadiene-1,2-diol. Phenylpropanoate + Oxygen + NADH + H+ <=> cis-3-(Carboxy-ethyl)-3,5-cyclo-hexadiene-1,2-diol + NAD+ (R06782, EC 1.14.12.19). Catalysed by 3-phenylpropionate/trans-cinnamate dioxygenase ferredoxin reductase component: LRP31_00240, LRP31_02165; 3-phenylpropionate/trans-cinnamate dioxygenase ferredoxin component: LRP31_02170, LRP31_16480.
- 1-Hydroxymethylnaphthalene => 1-Naphthaldehyde. 1-Hydroxymethylnaphthalene + NAD+ <=> 1-Naphthaldehyde + NADH + H+ (R06917, EC 1.1.1.1). Catalysed by S-(hydroxymethyl)glutathione dehydrogenase / alcohol dehydrogenase: LRP31_19490.
- (2-Naphthyl)methanol => 2-Naphthaldehyde. (2-Naphthyl)methanol + NAD+ <=> 2-Naphthaldehyde + NADH + H+ (R06927, EC 1.1.1.1). Catalysed by S-(hydroxymethyl)glutathione dehydrogenase / alcohol dehydrogenase: LRP31_19490.
